AGORA2 Enterococcus faecium 7330884 2: Fructose and mannose metabolism
Organism: Enterococcus faecium 7330884 2
9 reactions and 9 genes.

reaction | equation | compartment | EC | gene rule | PMID
D-Fructose 1-Phosphate D-Glyceraldehyde-3-Phosphate-Lyase | D-Fructose 1-phosphate <-> Dihydroxyacetone phosphate + D-Glyceraldehyde | cytosol | 4.1.2.13 | SEM_RS07170 or SEM_RS04700 | -
Hexokinase (D-Mannose:ATP) | ATP + D-Mannose -> ADP + H+ + D-Mannose 6-phosphate | cytosol | 2.7.1.1, 2.7.1.7 | - | -
Mannose-6-Phosphate Isomerase | D-Mannose 6-phosphate <-> D-Fructose 6-phosphate | cytosol | 5.3.1.8 | SEM_RS14820 or SEM_RS06415 | -
D-Fructose-6-phosphate D-erythrose-4-phosphate-lyase | D-Fructose 6-phosphate + phosphate -> Acetyl phosphate + D-Erythrose 4-phosphate + H2O | cytosol | 4.1.2.22 | SEM_RS08675 | -
mannitol-1-phosphate 5-dehydrogenase | D-Mannitol 1-phosphate + NAD+ <-> D-Fructose 6-phosphate + H+ + NADH | cytosol | 1.1.1.17 | SEM_RS06455 | -
sorbitol-6-phosphate dehydrogenase | NAD+ + D-Sorbitol 6-phosphate <-> D-Fructose 6-phosphate + H+ + NADH | cytosol | 1.1.1.140 | SEM_RS09375 | -
Phosphomannomutase | D-Mannose 1-phosphate <-> D-Mannose 6-phosphate | cytosol | 5.4.2.8 | SEM_RS13655 | -
Hexokinase (D-Fructose:ATP) | ATP + D-Fructose -> ADP + D-Fructose 6-phosphate + H+ | cytosol | 2.7.1.1, 2.7.1.4 | - | -
Alpha-galactosidase (EC 3.2.1.22) | H2O + mannotriose (beta-1,4) <-> D-Galactose + Melibiose | cytosol | 3.2.1.22 | SEM_RS09000 | -